One subsystem of Eubacterium biforme DSM 3989 (cgj-tang/MAMBO_MCMC_run), a genome-scale metabolic model of Holdemanella biformis DSM 3989: 44 reactions and 40 genes.
The model file names no subsystems; reactions are grouped by the subsystem or pathway that their identifiers have in BiGG, VMH, KEGG or MetaCyc, so a group may be only a fragment of its pathway.

reaction | equation | compartment | EC | gene rule | PMID
acyl-carrier protein synthase | apoprotein + CoA → acyl carrier protein + H+ + adenosine 3',5'-bismonophosphate(4-) | cytosol | 2.7.8.7 | - | -
5-amino-6-(5-phosphoribosylamino)uracil reductase | 5-Amino-6-(5-phosphoribosylamino)uracil + H+ + NADPH → 5-Amino-6-(5-phosphoribitylamino)uracil + NADP+ | cytosol | 1.1.1.193 | 0000000.0.peg.2179 [g61] | -
pyrimidine phosphatase | 5-Amino-6-(5-phosphoribitylamino)uracil + H2O → 4-(1-D-Ribitylamino)-5-aminouracil + phosphate | cytosol | 3.1.3.- | - | -
riboflavin synthase | 4-(1-D-Ribitylamino)-5-aminouracil + 3,4-dihydroxy-2-butanone 4-phosphate → 6,7-Dimethyl-8-(1-D-ribityl)lumazine + 2 H2O + phosphate | cytosol | 2.5.1.9 | 0000000.0.peg.2176 [g391] | -
riboflavin synthase | 2 6,7-Dimethyl-8-(1-D-ribityl)lumazine → 4-(1-D-Ribitylamino)-5-aminouracil + Riboflavin | cytosol | 2.5.1.9 | 0000000.0.peg.2178 [g392] | -
riboflavin kinase | ATP + Riboflavin → ADP + FMN + H+ | cytosol | 2.7.1.26 | 0000000.0.peg.1265 [g173] | -
FMN adenylyltransferase | ATP + FMN + H+ → FAD + Diphosphate | cytosol | 2.7.7.2 | 0000000.0.peg.1265 [g173] | -
FMN reductase | FMN + H+ + NADPH → Reduced FMN + NADP+ | cytosol | 1.5.1.29 | 0000000.0.peg.1578 [g174] | -
L-aspartate oxidase | L-aspartate(1-) + Fumarate → H+ + Iminoaspartate + Succinate | cytosol | 1.4.3.16 | - | -
quinolinate synthase | Dihydroxyacetone phosphate + Iminoaspartate → 2 H2O + phosphate + quinolinate(2-) | cytosol | 4.1.99.- | 0000000.0.peg.1645 [g389] | -
nicotinate-nucleotide diphosphorylase (carboxylating) | 2 H+ + 5-Phospho-alpha-D-ribose 1-diphosphate + quinolinate(2-) → CO2 + Nicotinate D-ribonucleotide + Diphosphate | cytosol | 2.4.2.19 | 0000000.0.peg.1643 [g317] | -
L-aspartate oxidase | L-aspartate(1-) + O2 → Hydrogen peroxide + H+ + Iminoaspartate | cytosol | 1.4.3.16 | 0000000.0.peg.1644 [g72] | -
coproporphyrinogen oxidase (O2 required) | Coproporphyrinogen III + 2 H+ + O2 → 2 CO2 + 2 H2O + Protoporphyrinogen IX | cytosol | 1.3.3.3 | 0000000.0.peg.1176 [g120] | -
3,4-Dihydroxy-2-butanone-4-phosphate synthase | D-ribulose 5-phosphate(2-) → 3,4-dihydroxy-2-butanone 4-phosphate + Formate + H+ | cytosol | 4.1.99.12 | 0000000.0.peg.2177 [g130] | -
dihydrofolate synthase | ATP + Dihydropteroate + L-glutamate(1-) → ADP + 7,8-Dihydrofolate + H+ + phosphate | cytosol | 6.3.2.12 | 0000000.0.peg.844 [g139] | -
dihydrofolate reductase | 7,8-Dihydrofolate + H+ + NADPH ⇌ NADP+ + 5,6,7,8-Tetrahydrofolate | cytosol | 1.5.1.3 | 0000000.0.peg.64 [g138] | -
dephospho-CoA kinase | ATP + Dephospho-CoA → ADP + CoA + H+ | cytosol | 2.7.1.24 | 0000000.0.peg.786 [g149] | -
1-deoxy-D-xylulose 5-phosphate synthase | Glyceraldehyde 3-phosphate + H+ + pyruvate → CO2 + 1-deoxy-D-xylulose 5-phosphate | cytosol | 4.1.3.37 | 0000000.0.peg.1272 [g156] or 0000000.0.peg.1547 [g157] | -
thiazole phosphate synthesis | ATP + L-cysteine + 1-deoxy-D-xylulose 5-phosphate + L-tyrosine → 4-Hydroxy-benzyl alcohol + 4-Methyl-5-(2-phosphoethyl)-thiazole + L-alanine + AMP + CO2 + H2O + H+ + Diphosphate | cytosol | - | 0000000.0.peg.1511 [g423] or 0000000.0.peg.336 [g424] | -
thiamine-phosphate diphosphorylase | 2-Methyl-4-amino-5-hydroxymethylpyrimidine diphosphate + 4-Methyl-5-(2-phosphoethyl)-thiazole + H+ → Diphosphate + Thiamin monophosphate | cytosol | 2.5.1.3 | 0000000.0.peg.1059 [g433] | -
Erythrose 4-phosphate dehydrogenase | D-Erythrose 4-phosphate + H2O + NAD+ ⇌ 4-Phospho-D-erythronate + 2 H+ + NADH | cytosol | 1.2.1.72 | 0000000.0.peg.2041 [g158] | -
Glutamyl-tRNA synthetase | ATP + L-glutamate(1-) + tRNA (Glu) → AMP + L-Glutamyl-tRNA(Glu) + Diphosphate | cytosol | 6.1.1.17 | 0000000.0.peg.145 [g216] | -
GTP diphosphokinase | ATP + GTP → AMP + Guanosine 3-diphosphate 5-triphosphate + H+ | cytosol | 2.7.6.5 | 0000000.0.peg.1754 [g223] or 0000000.0.peg.717 [g224] | -
hydroxyethylthiazole kinase | 4-Methyl-5-(2-hydroxyethyl)-thiazole + ATP → 4-Methyl-5-(2-phosphoethyl)-thiazole + ADP + H+ | cytosol | 2.7.1.50 | 0000000.0.peg.1060 [g227] | -
hydroxymethylpyrimidine kinase (ATP) | 4-Amino-5-hydroxymethyl-2-methylpyrimidine + ATP → 4-Amino-2-methyl-5-phosphomethylpyrimidine + ADP + H+ | cytosol | 2.7.1.49 | (0000000.0.peg.1496 [g235] and 0000000.0.peg.1497 [g236]) or 0000000.0.peg.1564 [g237] | -
phosphomethylpyrimidine kinase | 4-Amino-2-methyl-5-phosphomethylpyrimidine + ATP → 2-Methyl-4-amino-5-hydroxymethylpyrimidine diphosphate + ADP | cytosol | 2.7.4.7 | (0000000.0.peg.1496 [g235] and 0000000.0.peg.1497 [g236]) or 0000000.0.peg.1564 [g237] | -
2-C-methyl-D-erythritol 4-phosphate cytidylyltransferase | 2-C-methyl-D-erythritol 4-phosphate + CTP + H+ → 4-(cytidine 5-diphospho)-2-C-methyl-D-erythritol + Diphosphate | cytosol | 2.7.7.60 | 0000000.0.peg.426 [g300] | -
4-(cytidine 5-diphospho)-2-C-methyl-D-erythritol kinase | 4-(cytidine 5-diphospho)-2-C-methyl-D-erythritol + ATP → 2-phospho-4-(cytidine 5-diphospho)-2-C-methyl-D-erythritol + ADP + H+ | cytosol | 2.7.1.148 | 0000000.0.peg.2128 [g105] | -
2-C-methyl-D-erythritol 2,4-cyclodiphosphate synthase | 2-phospho-4-(cytidine 5-diphospho)-2-C-methyl-D-erythritol → 2-C-methyl-D-erythritol 2,4-cyclodiphosphate + CMP | cytosol | 4.6.1.12 | 0000000.0.peg.356 [g299] | -
2C-methyl-D-erythritol 2,4 cyclodiphosphate dehydratase | 2-C-methyl-D-erythritol 2,4-cyclodiphosphate + NADH → 1-hydroxy-2-methyl-2-(E)-butenyl 4-diphosphate + H2O + NAD+ | cytosol | 1.17.7.1 | 0000000.0.peg.1200 [g298] | -
1-hydroxy-2-methyl-2-(E)-butenyl 4-diphosphate reductase (dmpp) | 1-hydroxy-2-methyl-2-(E)-butenyl 4-diphosphate + H+ + NADH → Dimethylallyl diphosphate + H2O + NAD+ | cytosol | 1.17.1.2 | 0000000.0.peg.1197 [g148] | -
dimethylallyltranstransferase | Dimethylallyl diphosphate + Isopentenyl diphosphate → Geranyl diphosphate + Diphosphate | cytosol | 2.5.1.1 | 0000000.0.peg.1271 [g147] | -
geranyltranstransferase | Geranyl diphosphate + Isopentenyl diphosphate → Farnesyl diphosphate + Diphosphate | cytosol | 2.5.1.10 | 0000000.0.peg.1271 [g147] | -
Undecaprenyl diphosphate synthase | Farnesyl diphosphate + 8 Isopentenyl diphosphate → 8 Diphosphate + Undecaprenyl diphosphate | cytosol | 2.5.1.31 | - | -
1-hydroxy-2-methyl-2-(E)-butenyl 4-diphosphate reductase (ipdp) | 1-hydroxy-2-methyl-2-(E)-butenyl 4-diphosphate + H+ + NADH → H2O + Isopentenyl diphosphate + NAD+ | cytosol | 1.17.1.2 | 0000000.0.peg.1197 [g148] | -
NAD kinase | ATP + NAD+ → ADP + H+ + NADP+ | cytosol | 2.7.1.23 | 0000000.0.peg.1717 [g309] | -
NAD synthase (nh3) | ATP + Deamino-NAD+ + Ammonium → AMP + H+ + NAD+ + Diphosphate | cytosol | 6.3.1.5 | 0000000.0.peg.2024 [g310] | -
nicotinamidase | H2O + Nicotinamide → Nicotinate + Ammonium | cytosol | 3.5.1.19 | 0000000.0.peg.919 [g315] | -
O-Phospho-4-hydroxy-L-threonine:2-oxoglutarate aminotransferase | L-glutamate(1-) + 2-Oxo-3-hydroxy-4-phosphobutanoate ⇌ 2-Oxoglutarate + O-Phospho-4-hydroxy-L-threonine | cytosol | 2.6.1.52 | 0000000.0.peg.803 [g328] | -
4-Hydroxy-L-threonine synthase | H2O + O-Phospho-4-hydroxy-L-threonine → 4-Hydroxy-L-threonine + phosphate | cytosol | 4.2.3.1 | 0000000.0.peg.10 [g2] | -
pantothenate kinase | ATP + (R)-Pantothenate → D-4'-Phosphopantothenate + ADP + H+ | cytosol | 2.7.1.33 | 0000000.0.peg.1655 [g363] | -
phosphopantothenoylcysteine decarboxylase | N-((R)-4-Phosphopantothenoyl)-L-cysteine + H+ → CO2 + Pantetheine 4'-phosphate | cytosol | 4.1.1.36 | 0000000.0.peg.1654 [g366] | -
guanosine-3,5-bis(diphosphate) 3-diphosphatase | H2O + Guanosine 3,5-bis(diphosphate) → GDP + Diphosphate | cytosol | 3.1.7.2 | 0000000.0.peg.1192 [g369] | -
pyridoxal kinase | ATP + Pyridoxal → ADP + H+ + Pyridoxal 5'-phosphate | cytosol | 1.4.3.6 | - | -

Subsystem: Cofactor and Prosthetic Group Biosynthesis